One subsystem of Prochlorococcus MED4 (NWBRaVE/p-hm2-amgs-in-med4), a genome-scale metabolic model of Prochlorococcus marinus subsp. pastoris str. CCMP1986: 64 reactions and 50 genes.

reaction | equation | compartment | EC | gene rule | PMID
Glycolate Transport | Glycolate [cytoplasm] ⇌ Glycolate [extracellular] | several | - | - | -
3_Phospho_D_glycerate Transport carboxysome | 3-Phospho-D-glycerate [unknownCompartment2] → 3-Phospho-D-glycerate [cytoplasm] | several | - | - | -
Ammonia Transport | Ammonia [cytoplasm] ⇌ Ammonia [extracellular] | several | - | COBRAProtein106 [PMM0263] | -
Biomass transport | Biomass [cytoplasm] ⇌ Biomass [extracellular] | several | - | - | -
Cadaverine Release | Cadaverine [cytoplasm] ⇌ Cadaverine [extracellular] | several | - | - | -
Cadmium diffusion | Cadmium [cytoplasm] ⇌ Cadmium [extracellular] | several | - | - | -
Sodium/Calcium ion channel | Ca2+ [cytoplasm] ⇌ Ca2+ [extracellular] | several | - | COBRAProtein218 [PMM0568] | -
chloride ion channel | Cl- [cytoplasm] ⇌ Cl- [extracellular] | several | - | COBRAProtein562 [PMM1701] | -
CO2 Transport cytoplasm | CO2 [cytoplasm] ⇌ CO2 [extracellular] | several | - | - | -
CO2 Transport carboxysome | CO2 [unknownCompartment2] → CO2 [cytoplasm] | several | - | - | -
Cobalt ABC Transporter | H2O [cytoplasm] + ATP [cytoplasm] + Cobalt ion [extracellular] ⇌ ADP [cytoplasm] + Orthophosphate [cytoplasm] + Cobalt ion [cytoplasm] | several | - | COBRAProtein153 [PMM0392] | -
Copper ABC Transporter | H2O [cytoplasm] + ATP [cytoplasm] + Copper [extracellular] ⇌ ADP [cytoplasm] + Orthophosphate [cytoplasm] + Copper [cytoplasm] | several | - | COBRAProtein41 [PMM0131] | -
CO Transport | CO [cytoplasm] ⇌ CO [extracellular] | several | - | - | -
Cyanate ABC Transporter | H2O [cytoplasm] + ATP [cytoplasm] + Cyanate [extracellular] ⇌ ADP [cytoplasm] + Orthophosphate [cytoplasm] + Cyanate [cytoplasm] | several | - | COBRAProtein147 [PMM0370] and COBRAProtein148 [PMM0371] and COBRAProtein149 [PMM0372] | -
D-Glucose Transporter | D-Glucose [cytoplasm] ⇌ D-Glucose [extracellular] | several | - | COBRAProtein447 [PMM1323] | -
D_Ribulose_1_5_bisphosphate Transport carboxysome | D-Ribulose 1_5-bisphosphate [cytoplasm] → D-Ribulose 1_5-bisphosphate [unknownCompartment2] | several | - | - | -
fake diffusion | Orthophosphate [cytoplasm] ⇌ Orthophosphate [extracellular] | several | - | COBRAProtein257 [PMM0671] and COBRAProtein258 [PMM0672] and COBRAProtein259 [PMM0673] and COBRAProtein266 [PMM0710] and COBRAProtein269 [PMM0723] and COBRAProtein270 [PMM0724] and COBRAProtein271 [PMM0725] | -
Used for simulation of dark growth | Glycogen [extracellular] ⇌ Glycogen [cytoplasm] | several | - | - | -
H2O Transport | H2O [cytoplasm] ⇌ H2O [extracellular] | several | - | - | -
H2O Transport carboxysome | H2O [cytoplasm] ⇌ H2O [unknownCompartment2] | several | - | - | -
Hydrogen sulfide Transport | Hydrogen sulfide [cytoplasm] ⇌ Hydrogen sulfide [extracellular] | several | - | - | -
Bicarbonate Transport Carboxysome | HCO3- [cytoplasm] ⇌ HCO3- [unknownCompartment2] | several | - | COBRAProtein84 [PMM0213] | -
Bicarbonate Transport | HCO3- [cytoplasm] ⇌ HCO3- [extracellular] | several | - | COBRAProtein84 [PMM0213] | -
H Transport | H+ [cytoplasm] ⇌ H+ [extracellular] | several | - | - | -
H Transport carboxysome | H+ [cytoplasm] ⇌ H+ car [unknownCompartment2] | several | - | - | -
Iron ABC Transporter | H2O [cytoplasm] + ATP [cytoplasm] + Fe2+ [extracellular] ⇌ ADP [cytoplasm] + Orthophosphate [cytoplasm] + Fe2+ [cytoplasm] | several | - | COBRAProtein187 [PMM0489] and COBRAProtein298 [PMM0803] and COBRAProtein404 [PMM1164] and COBRAProtein299 [PMM0807] | -
Light Transport (no photodamage cost) | Photon [extracellular] → Photon [cytoplasm] | several | - | - | -
Light Transport (includes photodamage cost) | 0.02 ATP [cytoplasm] + Photon [extracellular] → 0.02 ADP [cytoplasm] + 0.02 Orthophosphate [cytoplasm] + Photon [cytoplasm] | several | - | - | - Closed in the default model.
Magnesium ion channel | Magnesium cation [cytoplasm] ⇌ Magnesium cation [extracellular] | several | - | COBRAProtein532 [PMM1630] | -
Molybdenum diffusion | Molybdenum [cytoplasm] ⇌ Molybdenum [extracellular] | several | - | - | -
O2 Transport | Oxygen [cytoplasm] ⇌ O2 [extracellular] | several | - | - | -
Potassium ion channel | K+ [cytoplasm] ⇌ K+ [extracellular] | several | - | COBRAProtein29 [PMM0084] and COBRAProtein265 [PMM0704] | -
Selenate Transport | Selenate [cytoplasm] ⇌ Selenate [extracellular] | several | - | - | -
Sodium ion channel | Na+ [cytoplasm] ⇌ Na+ [extracellular] | several | - | COBRAProtein218 [PMM0568] and COBRAProtein184 [PMM0472] and COBRAProtein519 [PMM1600] and COBRAProtein28 [PMM0083] | -
Spermine Release | Spermine [cytoplasm] ⇌ Spermine [extracellular] | several | - | - | -
Strontium ion channel | Strontium cation [cytoplasm] ⇌ Strontium cation [extracellular] | several | - | - | -
Sulfate Transport | Sulfate [cytoplasm] ⇌ Sulfate [extracellular] | several | - | COBRAProtein85 [PMM0214] and COBRAProtein253 [PMM0644] | -
Thiosulfate Transport | Thiosulfate [extracellular] ⇌ Thiosulfate [cytoplasm] | several | - | - | -
Urea Exchange | Urea [cytoplasm] ⇌ Urea [extracellular] | several | - | COBRAProtein352 [PMM0970] and COBRAProtein353 [PMM0971] and COBRAProtein354 [PMM0972] and COBRAProtein355 [PMM0973] and COBRAProtein356 [PMM0974] | -
Zinc transporter | Zn2+ [cytoplasm] ⇌ Zn2+ [extracellular] | several | - | COBRAProtein234 [PMM0601] and COBRAProtein235 [PMM0602] and COBRAProtein236 [PMM0603] and COBRAProtein363 [PMM1029] and COBRAProtein364 [PMM1031] and COBRAProtein365 [PMM1032] | -
L_Alanine Transport | L-Alanine [cytoplasm] ⇌ L-Alanine [extracellular] | several | - | - | -
L_Arginine Transport | L-Arginine [cytoplasm] ⇌ L-Arginine [extracellular] | several | - | - | -
L_Asparagine Transport | L-Asparagine [cytoplasm] ⇌ L-Asparagine [extracellular] | several | - | - | -
L_Aspartate Transport | L-Aspartate [cytoplasm] ⇌ L-Aspartate [extracellular] | several | - | - | -
L_Cystine Transport | L-Cystine [cytoplasm] ⇌ L-Cystine [extracellular] | several | - | - | -
L_Glutamate Transport | L-Glutamate [cytoplasm] ⇌ L-Glutamate [extracellular] | several | - | COBRAProtein248 [PMM0628] | -
L_Glutamine Transport | L-Glutamine [cytoplasm] ⇌ L-Glutamine [extracellular] | several | - | - | -
Glycine Transport | Glycine [cytoplasm] ⇌ Glycine [extracellular] | several | - | - | -
L_Histidine Transport | L-Histidine [cytoplasm] ⇌ L-Histidine [extracellular] | several | - | - | -
L_Isoleucine Transport | L-Isoleucine [cytoplasm] ⇌ L-Isoleucine [extracellular] | several | - | - | -
L_Leucine Transport | L-Leucine [cytoplasm] ⇌ L-Leucine [extracellular] | several | - | - | -
L_Lysine Transport | L-Lysine [cytoplasm] ⇌ L-Lysine [extracellular] | several | - | - | -
L_Methionine Transport | L-Methionine [cytoplasm] ⇌ L-Methionine [extracellular] | several | - | - | -
L_Phenylalanine Transport | L-Phenylalanine [cytoplasm] ⇌ L-Phenylalanine [extracellular] | several | - | - | -
L_Proline Transport | L-Proline [cytoplasm] ⇌ L-Proline [extracellular] | several | - | - | -
L_Serine Transport | L-Serine [cytoplasm] ⇌ L-Serine [extracellular] | several | - | - | -
L_Threonine Transport | L-Threonine [cytoplasm] ⇌ L-Threonine [extracellular] | several | - | - | -
L_Tryptophan Transport | L-Tryptophan [cytoplasm] ⇌ L-Tryptophan [extracellular] | several | - | - | -
L_Tyrosine Transport | L-Tyrosine [cytoplasm] ⇌ L-Tyrosine [extracellular] | several | - | - | -
L_Valine Transport | L-Valine [cytoplasm] ⇌ L-Valine [extracellular] | several | - | - | -
Phospholipid transport | sn-Glycerol 3-phosphate [extracellular] ⇌ sn-Glycerol 3-phosphate [cytoplasm] | several | - | COBRAProtein117 [PMM0289] and COBRAProtein448 [PMM1324] and COBRAProtein118 [PMM0290] | -
Biotin transport | Biotin [cytoplasm] ⇌ Biotin [extracellular] | several | - | COBRAProtein333 [PMM0914] and COBRAProtein153 [PMM0392] and COBRAProtein38 [PMM0125] and COBRAProtein256 [PMM0666] | -
Lipopolysaccharide transport | Lipid A disaccharide [cytoplasm] ⇌ Lipid A disaccharide [extracellular] | several | - | COBRAProtein464 [PMM1386] and COBRAProtein279 [PMM0764] | -
Phosphonate transport | Phosphonate [cytoplasm] ⇌ Phosphonate [extracellular] | several | - | COBRAProtein257 [PMM0671] and COBRAProtein258 [PMM0672] and COBRAProtein259 [PMM0673] and COBRAProtein268 [PMM0717] | -

Genes: COBRAProtein106, COBRAProtein218, COBRAProtein562, COBRAProtein153, COBRAProtein41, COBRAProtein147, COBRAProtein148, COBRAProtein149, COBRAProtein447, COBRAProtein257, COBRAProtein258, COBRAProtein259, COBRAProtein266, COBRAProtein269, COBRAProtein270, COBRAProtein271, COBRAProtein84, COBRAProtein187, COBRAProtein298, COBRAProtein404, COBRAProtein299, COBRAProtein532, COBRAProtein29, COBRAProtein265, COBRAProtein184, COBRAProtein519, COBRAProtein28, COBRAProtein85, COBRAProtein253, COBRAProtein352, COBRAProtein353, COBRAProtein354, COBRAProtein355, COBRAProtein356, COBRAProtein234, COBRAProtein235, COBRAProtein236, COBRAProtein363, COBRAProtein364, COBRAProtein365, COBRAProtein248, COBRAProtein117, COBRAProtein448, COBRAProtein118, COBRAProtein333, COBRAProtein38, COBRAProtein256, COBRAProtein464, COBRAProtein279, COBRAProtein268

Subsystem: Transport